One subsystem of Path2Models BMID000000140505, a genome-scale metabolic model of Escherichia coli (strain B / REL606): 44 reactions and 43 genes.
The model assigns no subsystems; reactions are grouped by the KEGG pathway of their KEGG reaction, so a group may be only a fragment of its pathway. Arrows are two-way because the pipeline did not curate directions.

1. ATP:L-aspartate 4-phosphotransferase, EC 2.7.2.4
   ATP + L-aspartate(1-) <=> 4-phosphonato-L-aspartic acid(2-) + ADP  (intracellular)
   Genes: ECB_00002 or ECB_03826 or ECB_03896 or MetaCyc_GCQD_181_MONOMER or MetaCyc_GCQD_4075_MONOMER or MetaCyc_GCQD_4157_MONOMER

2. L-Aspartate-4-semialdehyde:NADP+ oxidoreductase (phosphorylating), EC 1.2.1.11
   H(+) + 4-phosphonato-L-aspartic acid(2-) + NADPH <=> L-aspartate 4-semialdehyde + NADP(+) + phosphate  (intracellular)
   Genes: ECB_03285 or MetaCyc_GCQD_3519_MONOMER

3. L-Homoserine:NAD+ oxidoreductase, EC 1.1.1.3
   H(+) + NADH(2-) + L-aspartate 4-semialdehyde <=> L-homoserine zwitterion + NAD(+)  (intracellular)
   Genes: ECB_00002 or ECB_03826

4. L-homoserine:NADP+ oxidoreductase, EC 1.1.1.3
   H(+) + L-aspartate 4-semialdehyde + NADPH <=> L-homoserine zwitterion + NADP(+)  (intracellular)
   Genes: ECB_00002 or ECB_03826 or MetaCyc_GCQD_4075_MONOMER or MetaCyc_GCQD_181_MONOMER

5. Succinyl-CoA:L-homoserine O-succinyltransferase, EC 2.3.1.46
   CoA + O-succinyl-L-homoserinate(1-) <=> L-homoserine zwitterion + succinyl-CoA(5-)  (intracellular)
   Genes: ECB_03885

6. (R)-2-hydroxyacid:NAD+ oxidoreductase, EC 1.1.1.-, 1.1.1.272, 1.1.1.337
   H(+) + NADH(2-) + 3-sulfonatopyruvate(2-) <=> (R)-3-sulfolactate + NAD(+)  (intracellular)

7. Methylthioadenosine methylthioribohydrolase, EC 3.2.2.16, 3.2.2.9
   adenine + 5-S-methyl-5-thio-alpha-D-ribofuranose <=> 5'-S-methyl-5'-thioadenosine + H2O  (intracellular)
   Genes: ECB_00158 or MetaCyc_GCQD_336_MONOMER

8. S-adenosylmethioninamine:putrescine 3-aminopropyltransferase, EC 2.5.1.16
   H(+) + spermidine(3+) + 5'-S-methyl-5'-thioadenosine <=> putrescine + S-adenosylmethioninaminium  (intracellular)
   Genes: ECB_00120 or MetaCyc_GCQD_298_MONOMER

9. S-adenosyl-L-methionine carboxy-lyase [(5-deoxy-5-adenosyl)(3-aminopropyl)methylsulfonium-forming], EC 4.1.1.50
   H(+) + S-adenosyl-L-methionine <=> CO(2) + S-adenosylmethioninaminium  (intracellular)
   Genes: ECB_00119

10. S-adenosylmethioninamine:spermidine 3-aminopropyltransferase, EC 2.5.1.16, 2.5.1.22
   H(+) + 5'-S-methyl-5'-thioadenosine + spermine(4+) <=> spermidine(3+) + S-adenosylmethioninaminium  (intracellular)
   Genes: ECB_00120

11. L-cystathionine L-homocysteine-lyase (deaminating; pyruvate-forming), EC 4.4.1.8
   H2O + L-cystathionine dizwitterion <=> homocysteine zwitterion + NH4(+) + pyruvate  (intracellular)
   Genes: ECB_01591 or ECB_02881 or MetaCyc_GCQD_1789_MONOMER or MetaCyc_GCQD_3106_MONOMER

12. 5-Methyltetrahydrofolate:L-homocysteine S-methyltransferase, EC 2.1.1.13, 2.1.1.14
   L-methionine zwitterion + (6S)-5,6,7,8-tetrahydrofolate <=> homocysteine zwitterion + 5-methyltetrahydrofolate(2-)  (intracellular)
   Genes: ECB_03891 or ECB_03708 or MetaCyc_GCQD_4152_MONOMER

13. 5-Methyltetrahydropteroyltri-L-glutamate:L-homocysteine S-methyltransferase, EC 2.1.1.14
   homocysteine zwitterion + 5-methyltetrahydropteroyltri-L-glutamate(4-) <=> tetrahydropteroyltri-L-glutamate(4-) + L-methionine zwitterion  (intracellular)
   Genes: ECB_03708 or ECB_03891 or MetaCyc_GCQD_3952_MONOMER

14. R07396, EC 2.6.1.2, 2.6.1.42, 2.6.1.5, 2.6.1.57, 2.6.1.6, 2.6.1.73
   4-methylthio-2-oxobutanoate + L-glutamate <=> 2-oxoglutarate + L-methionine zwitterion  (intracellular)
   Genes: ECB_03926

15. L-cysteate:2-oxoglutarate aminotransferase, EC 2.6.1.1
   2-oxoglutarate + L-cysteate(1-) <=> 3-sulfonatopyruvate(2-) + L-glutamate  (intracellular)
   Genes: ECB_00932

16. 3-sulfino-L-alanine:2-oxoglutarate aminotransferase, EC 2.6.1.-, 2.6.1.1
   2-oxoglutarate + 3-sulfino-L-alanine <=> 3-sulfinyl-pyruvate + L-glutamate  (intracellular)
   Genes: ECB_00932

17. L-Cysteine:2-oxoglutarate aminotransferase, EC 2.6.1.1, 2.6.1.3
   2-oxoglutarate + L-cysteine zwitterion <=> 3-mercaptopyruvate + L-glutamate  (intracellular)
   Genes: ECB_00932

18. 3-Mercaptopyruvate:cyanide sulfurtransferase, EC 2.8.1.2
   pyruvate + trioxidosulfanidosulfate(1-) <=> 3-mercaptopyruvate + HSO(3)(-)  (intracellular)
   Genes: ECB_01726 or ECB_02413

19. L-cysteine:2-oxoglutarate aminotransferase, EC 2.6.1.1
   2-oxoglutarate + L-cysteine zwitterion <=> 3-mercaptopyruvate + glutamate(1-)  (intracellular)
   Genes: ECB_00932

20. O-acetyl-L-homoserine acetate-lyase (L-homocysteine forming), EC 2.5.1.49
   H(+) + thioredoxin + trioxidosulfanidosulfate(1-) + O-acetyl-L-homoserine zwitterion <=> homocysteine zwitterion + thioredoxin disulfide + acetate + HSO(3)(-)  (intracellular)
   Genes: ECB_03825

21. O3-acetyl-L-serine:hydrogen-sulfide 2-amino-2-carboxyethyltransferase, EC 2.5.1.47, 2.5.1.49, 2.5.1.65, 4.2.99.8
   acetate + L-cysteine zwitterion <=> O-acetyl-L-serine zwitterion + hydrogen sulfide  (intracellular)
   Genes: ECB_02314 or ECB_02321 or MetaCyc_GCQD_2528_MONOMER or MetaCyc_GCQD_2535_MONOMER

22. acetyl-CoA:L-serine O-acetyltransferase, EC 2.3.1.30
   CoA + O-acetyl-L-serine zwitterion <=> acetyl-CoA(4-) + L-serine  (intracellular)
   Genes: ECB_03465 or MetaCyc_GCQD_3700_MONOMER

23. L-Serine hydro-lyase, EC 4.3.1.17
   2-aminoacrylic acid + H2O <=> L-serine  (intracellular)
   Genes: ECB_01784 or ECB_02642 or ECB_02979

24. O3-Acetyl-L-serine acetate-lyase (adding hydrogen sulfide), EC 2.5.1.47, 2.5.1.48
   H(+) + S-sulfo-L-cysteine + acetate <=> trioxidosulfanidosulfate(1-) + O-acetyl-L-serine zwitterion  (intracellular)
   Genes: ECB_02321 or MetaCyc_GCQD_2535_MONOMER

25. O4-succinyl-L-homoserine:hydrogen sulfide S-(3-amino-3-carboxypropyl)transferase, EC 2.5.1.-, 2.5.1.48, 4.2.99.9
   O-succinyl-L-homoserinate(1-) + hydrogen sulfide <=> homocysteine zwitterion + succinate(2-)  (intracellular)
   Genes: ECB_03825

26. S-(5-deoxy-D-ribos-5-yl)-L-homocysteine homocysteine-lyase [(4S)-4,5-dihydroxypentan-2,3-dione-forming], EC 4.4.1.21
   homocysteine zwitterion + (S)-4,5-dihydroxypentane-2,3-dione <=> S-(5-deoxy-D-ribos-5-yl)-L-homocysteine zwitterion  (intracellular)
   Genes: ECB_02542 or MetaCyc_GCQD_2759_MONOMER

27. S-Adenosyl-L-homocysteine homocysteinylribohydrolase, EC 3.2.2.9
   adenine + S-(5-deoxy-D-ribos-5-yl)-L-homocysteine zwitterion <=> S-adenosyl-L-homocysteine + H2O  (intracellular)
   Genes: ECB_00158 or MetaCyc_GCQD_336_MONOMER

28. S-Adenosyl-L-methionine:L-homocysteine S-methyltransferase, EC 2.1.1.-, 2.1.1.10
   H(+) + S-adenosyl-L-homocysteine + L-methionine zwitterion <=> homocysteine zwitterion + S-adenosyl-L-methionine  (intracellular)
   Genes: ECB_03708 or ECB_03891

29. ATP:L-methionine S-adenosyltransferase, EC 2.5.1.6
   H2O + ATP + L-methionine zwitterion <=> diphosphate(3-) + S-adenosyl-L-methionine + phosphate  (intracellular)
   Genes: ECB_02772 or MetaCyc_GCQD_2996_MONOMER

30. S-Adenosyl-L-methionine:DNA (cytosine-5-)-methyltransferase, EC 2.1.1.37
   H(+) + a DNA 5-methylcytosine + S-adenosyl-L-homocysteine <=> DNA-Cytosines + S-adenosyl-L-methionine  (intracellular)
   Genes: MetaCyc_GCQD_4477_MONOMER

31. Trimethylaminoacetate:L-homosysteine S-methyltransferase, EC 2.1.1.5
   homocysteine zwitterion + betaine <=> N,N-dimethylglycine zwitterion + L-methionine zwitterion  (intracellular)
   Genes: ECB_03708 or ECB_03891

32. L-Methionine:oxygen oxidoreductase (deaminating), EC 1.4.3.2
   H2O + dioxygen + L-methionine zwitterion <=> NH4(+) + hydrogen peroxide + 4-methylthio-2-oxobutanoate  (intracellular)
   Genes: ECB_03926

33. 1,2-dihydroxy-5-(methylthio)pent-1-en-3-one:oxygen oxidoreductase (formate-forming), EC 1.13.11.54
   H(+) + 4-methylthio-2-oxobutanoate + formate <=> dioxygen + 1,2-dihydroxy-3-keto-5-methylthiopentene  (intracellular)

34. 2-hydroxy-5-(methylthio)-3-oxopent-1-enyl phosphate phosphohydrolase, EC 3.1.3.77, 3.1.3.87
   H2O + 5-(methylsulfanyl)-2,3-dioxopentyl phosphate(2-) <=> H(+) + 1,2-dihydroxy-3-keto-5-methylthiopentene + phosphate  (intracellular)

35. L-Cystine L-Cysteine-lyase (deaminating), EC 4.4.1.1, 4.4.1.8
   H2O + L-cystine zwitterion <=> NH4(+) + pyruvate + 3-disulfanyl-L-alanine zwitterion  (intracellular)
   Genes: ECB_01591 or ECB_02881

36. L-Cysteine hydrogen-sulfide-lyase (deaminating; pyruvate-forming), EC 4.1.99.1, 4.4.1.1, 4.4.1.8
   H2O + L-cysteine zwitterion <=> H(+) + NH4(+) + pyruvate + hydrogen sulfide  (intracellular)
   Genes: ECB_01591 or ECB_02881 or MetaCyc_GCQD_3826_MONOMER or MetaCyc_GCQD_3106_MONOMER or MetaCyc_GCQD_2528_MONOMER or MetaCyc_GCQD_1789_MONOMER

37. O-acetyl-L-homoserine:hydrogen sulfide S-(3-amino-3-carboxypropyl)transferase, EC 2.5.1.49, 4.2.99.10, 4.2.99.8
   O-acetyl-L-homoserine zwitterion + hydrogen sulfide <=> homocysteine zwitterion + acetate  (intracellular)
   Genes: ECB_03825

38. O-Acetyl-L-homoserine succinate-lyase (adding cysteine), EC 2.5.1.48, 2.5.1.49, 4.2.99.9
   H(+) + acetate + L-cystathionine dizwitterion <=> L-cysteine zwitterion + O-acetyl-L-homoserine zwitterion  (intracellular)
   Genes: ECB_03825 or MetaCyc_GCQD_4074_MONOMER

39. O-Succinyl-L-homoserine succinate-lyase (adding cysteine), EC 2.5.1.48, 4.2.99.9
   H(+) + succinate(2-) + L-cystathionine dizwitterion <=> L-cysteine zwitterion + O-succinyl-L-homoserinate(1-)  (intracellular)
   Genes: ECB_03825 or MetaCyc_GCQD_4074_MONOMER

40. O-Succinyl-L-homoserine succinate-lyase (deaminating; 2-oxobutanoate-forming), EC 2.5.1.48, 4.2.99.9
   H(+) + H2O + O-succinyl-L-homoserinate(1-) <=> 2 H(+) + NH4(+) + 2-oxobutanoate + succinate(2-)  (intracellular)
   Genes: ECB_03825 or MetaCyc_GCQD_4074_MONOMER

41. L-cysteate bisulfite-lyase (deaminating), EC 4.4.1.25
   H2O + L-cysteate(1-) <=> NH4(+) + pyruvate + HSO(3)(-)  (intracellular)

42. N-Formyl-L-methionine amidohydrolase, EC 3.5.1.31
   H2O + N-formyl-L-methioninate <=> formate + L-methionine zwitterion  (intracellular)

43. S-methyl-5-thio-D-ribulose-1-phosphate hydro-lyase, EC 4.2.1.109
   H2O + 5-(methylsulfanyl)-2,3-dioxopentyl phosphate(2-) <=> S-methyl-5-thio-D-ribulose 1-phosphate(2-)  (intracellular)

44. 5-Methylthio-5-deoxy-D-ribose-1-phosphate ketol-isomerase, EC 5.3.1.23
   S-methyl-5-thio-alpha-D-ribose 1-phosphate(2-) <=> S-methyl-5-thio-D-ribulose 1-phosphate(2-)  (intracellular)

Subsystem: Cysteine and methionine metabolism